A KEGG organism pathway
Organism: Pseudomonas putida W619 (Prokaryotes > Bacteria > other Gammaproteobacteria > Pseudomonas) (part 3 of 3)
Genes are placed on KEGG's reference pathway by orthology. The organism may not use every step.

## Further reactions
3-Hydroxypimeloyl-CoA <=> 3-Oxopimeloyl-CoA. 3-Hydroxypimeloyl-CoA + NAD+ <=> 3-Oxopimeloyl-CoA + NADH + H+ (R05305, EC 1.1.1.35). Catalysed by 3-hydroxyacyl-CoA dehydrogenase / enoyl-CoA hydratase / 3-hydroxybutyryl-CoA epimerase / enoyl-CoA isomerase: PputW619_1652.
3-Oxopimeloyl-CoA <=> Glutaryl-CoA. 3-Oxopimeloyl-CoA + CoA <=> Glutaryl-CoA + Acetyl-CoA (R05586, EC 2.3.1.16). Catalysed by acetyl-CoA acyltransferase: PputW619_1653, PputW619_3344.
Xanthine <=> Urate. Xanthine + NAD+ + H2O <=> Urate + NADH + H+ (R02103, EC 1.17.1.4). Catalysed by xanthine dehydrogenase YagR molybdenum-binding subunit: PputW619_2856; xanthine dehydrogenase YagS FAD-binding subunit: PputW619_2855; xanthine dehydrogenase small subunit: PputW619_3604; xanthine dehydrogenase large subunit: PputW619_3605; xanthine dehydrogenase YagT iron-sulfur-binding subunit: PputW619_2854.
5-Hydroxyisourate <=> 5-Hydroxy-2-oxo-4-ureido-2,5-dihydro-1H-imidazole-5-carboxylate. 5-Hydroxyisourate + H2O <=> 5-Hydroxy-2-oxo-4-ureido-2,5-dihydro-1H-imidazole-5-carboxylate (R06601, EC 3.5.2.17). Catalysed by 5-hydroxyisourate hydrolase: PputW619_3611.
(S)-Allantoin <=> Allantoate. (S)-Allantoin + H2O <=> Allantoate (R02425, EC 3.5.2.5). Catalysed by allantoinase: PputW619_3612.
Urea <=> HCO3- + Ammonia. Urea + 2 H2O <=> HCO3- + 2 Ammonia (R13420, EC 3.5.1.5). Catalysed by urease subunit alpha: PputW619_2417; urease subunit beta: PputW619_2416; urease subunit gamma: PputW619_2415.
Ammonia <=> L-Glutamine. ATP + L-Glutamate + Ammonia <=> ADP + Orthophosphate + L-Glutamine (R00253, EC 6.3.1.2). Catalysed by glutamine synthetase: PputW619_0174, PputW619_0279, PputW619_0280, PputW619_0418, PputW619_1845, PputW619_2897, PputW619_3740, PputW619_3842.
(S)-Ureidoglycine <=> (S)-Ureidoglycolate. (S)-Ureidoglycine + H2O <=> (S)-Ureidoglycolate + Ammonia (R05554, EC 3.5.3.26). Catalysed by (S)-ureidoglycine aminohydrolase: PputW619_2487.
(S)-Allantoin <=> (R)(-)-Allantoin (R03925, EC 5.1.99.3). Catalysed by allantoin racemase: PputW619_3637.
Acrylic acid <=> Acrylamide. Acrylic acid + Ammonia <=> Acrylamide + H2O (R05551, EC 3.5.1.4). Catalysed by amidase: PputW619_2551, PputW619_3079.
3'-Phosphoadenylyl sulfate <=> Adenylyl sulfate. 3'-Phosphoadenylyl sulfate + H2O <=> Adenylyl sulfate + Orthophosphate (R00508, EC 3.1.3.7). Catalysed by 3'(2'), 5'-bisphosphate nucleotidase: PputW619_4949.
O-Succinyl-L-homoserine + Hydrogen sulfide <=> L-Homocysteine + Succinate (R01288, EC 2.5.1.-). Catalysed by O-succinylhomoserine sulfhydrylase: PputW619_1562.
Hydrogen sulfide <=> Polysulfide. n Hydrogen sulfide + n Quinone <=> Polysulfide + n Hydroquinone (R10152, EC 1.8.5.4). Catalysed by sulfide:quinone oxidoreductase: PputW619_0072.
Thiosulfate <=> Sulfite. Thiosulfate + Cyanide ion <=> Sulfite + Thiocyanate (R01931, EC 2.8.1.1). Catalysed by thiosulfate/3-mercaptopyruvate sulfurtransferase: PputW619_0347, PputW619_4699; thiosulfate sulfurtransferase: PputW619_4804.
Parapyruvate <=> Pyruvate. Parapyruvate <=> 2 Pyruvate (R00008, EC 4.1.3.17). Catalysed by 4-hydroxy-4-methyl-2-oxoglutarate aldolase: PputW619_2027.
Carbamoyl phosphate <=> Ammonia + CO2. ATP + Ammonia + HCO3- <=> ADP + Carbamoyl phosphate + H2O (R00150, EC 2.7.2.2). Catalysed by carbamate kinase: PputW619_4225.
D-Glucose 1-phosphate <=> UDP-glucose. UTP + D-Glucose 1-phosphate <=> Diphosphate + UDP-glucose (R00289, EC 2.7.7.9). Catalysed by UTP--glucose-1-phosphate uridylyltransferase: PputW619_3189.
UDP-glucose <=> UDP-glucuronate. UDP-glucose + H2O + 2 NAD+ <=> UDP-glucuronate + 2 NADH + 2 H+ (R00286, EC 1.1.1.22). Catalysed by UDPglucose 6-dehydrogenase: PputW619_3190.
4-Carboxy-4-hydroxy-2-oxoadipate <=> Pyruvate + Oxaloacetate. 4-Carboxy-4-hydroxy-2-oxoadipate <=> Oxaloacetate + Pyruvate (R00350, EC 4.1.3.17). Catalysed by 4-hydroxy-4-methyl-2-oxoglutarate aldolase: PputW619_2027.
O-Phospho-L-serine <=> L-Serine. O-Phospho-L-serine + H2O <=> L-Serine + Orthophosphate (R00582, EC 3.1.3.3). Catalysed by phosphoserine phosphatase: PputW619_4701.
(R)-Lactate <=> Pyruvate. (R)-Lactate + NAD+ <=> Pyruvate + NADH + H+ (R00704, EC 1.1.1.28). Catalysed by D-lactate dehydrogenase: PputW619_1211.
Ethanol <=> Acetaldehyde. Ethanol + NADP+ <=> Acetaldehyde + NADPH + H+ (R00746, EC 1.1.1.2). Catalysed by alcohol dehydrogenase (NADP+): PputW619_3071.
Ethanol <=> Acetaldehyde. Ethanol + NAD+ <=> Acetaldehyde + NADH + H+ (R00754, EC 1.1.1.1). Catalysed by S-(hydroxymethyl)glutathione dehydrogenase / alcohol dehydrogenase: PputW619_4059; alcohol dehydrogenase, propanol-preferring: PputW619_2066; alcohol / (R,R)-butanediol / aldehyde dehydrogenase: PputW619_3032.
D-Fructose 1-phosphate <=> Glycerone phosphate. D-Fructose 1-phosphate <=> Glycerone phosphate + D-Glyceraldehyde (R02568, EC 4.1.2.13). Catalysed by fructose-bisphosphate aldolase, class II: PputW619_0506.
alpha-D-Glucose <=> beta-D-Glucose (R01602, EC 5.1.3.3). Catalysed by aldose 1-epimerase: PputW619_1183.
beta-D-Glucose <=> beta-D-Glucose 6-phosphate. ATP + beta-D-Glucose <=> ADP + beta-D-Glucose 6-phosphate (R01600, EC 2.7.1.2). Catalysed by glucokinase: PputW619_4213.
alpha-D-Glucose <=> alpha-D-Glucose 6-phosphate. ATP + alpha-D-Glucose <=> ADP + alpha-D-Glucose 6-phosphate (R01786, EC 2.7.1.2). Catalysed by glucokinase: PputW619_4213.
D-Glucose 1-phosphate <=> alpha-D-Glucose 6-phosphate (R00959, EC 5.4.2.2). Catalysed by phosphoglucomutase: PputW619_2971; phosphomannomutase / phosphoglucomutase: PputW619_0183, PputW619_1384.
Butanal <=> Butanoyl-CoA. Butanal + CoA + NAD+ <=> Butanoyl-CoA + NADH + H+ (R01172, EC 1.2.1.10). Catalysed by acetaldehyde dehydrogenase: PputW619_1983, PputW619_2008.
Butanoyl-CoA <=> Crotonoyl-CoA. Butanoyl-CoA + NAD+ <=> Crotonoyl-CoA + NADH + H+ (R01171, EC 1.3.1.44). Catalysed by enoyl-[acyl-carrier protein] reductase / trans-2-enoyl-CoA reductase (NAD+): PputW619_0804.
Butanoyl-CoA <=> Crotonoyl-CoA. Butanoyl-CoA + FAD <=> FADH2 + Crotonoyl-CoA (R01175, EC 1.3.8.1). Catalysed by butyryl-CoA dehydrogenase: PputW619_3455.
Pyridoxamine <=> Pyridoxal. Pyridoxamine + H2O + Oxygen <=> Pyridoxal + Ammonia + Hydrogen peroxide (R01710, EC 1.4.3.5). Catalysed by pyridoxamine 5'-phosphate oxidase: PputW619_1150.
Pyridoxine <=> Pyridoxal. Pyridoxine + Oxygen <=> Pyridoxal + Hydrogen peroxide (R01711, EC 1.4.3.5). Catalysed by pyridoxamine 5'-phosphate oxidase: PputW619_1150.
L-Homoserine <=> O-Phospho-L-homoserine. ATP + L-Homoserine <=> ADP + O-Phospho-L-homoserine (R01771, EC 2.7.1.39). Catalysed by homoserine kinase type II: PputW619_5107.
O-Phospho-L-homoserine <=> L-Threonine. O-Phospho-L-homoserine + H2O <=> L-Threonine + Orthophosphate (R01466, EC 4.2.3.1). Catalysed by threonine synthase: PputW619_4148.
L-Threonine <=> Glycine. L-Threonine <=> Glycine + Acetaldehyde (R00751, EC 4.1.2.48). Catalysed by threonine aldolase: PputW619_4886.
L-Homoserine <=> L-Aspartate 4-semialdehyde. L-Homoserine + NAD+ <=> L-Aspartate 4-semialdehyde + NADH + H+ (R01773, EC 1.1.1.3). Catalysed by homoserine dehydrogenase: PputW619_4149.
L-Homoserine <=> L-Aspartate 4-semialdehyde. L-Homoserine + NADP+ <=> L-Aspartate 4-semialdehyde + NADPH + H+ (R01775, EC 1.1.1.3). Catalysed by homoserine dehydrogenase: PputW619_4149.
L-Homoserine <=> O-Succinyl-L-homoserine. Succinyl-CoA + L-Homoserine <=> CoA + O-Succinyl-L-homoserine (R01777, EC 2.3.1.46). Catalysed by homoserine O-acetyltransferase/O-succinyltransferase: PputW619_0368.
(S)-Lactaldehyde <=> (S)-Lactate. (S)-Lactaldehyde + NAD+ + H2O <=> (S)-Lactate + NADH + H+ (R01446, EC 1.2.1.22). Catalysed by lactaldehyde dehydrogenase / glycolaldehyde dehydrogenase: PputW619_2695.
2-Dehydro-3-deoxy-L-rhamnonate <=> 2,4-Diketo-3-deoxy-L-fuconate. 2-Dehydro-3-deoxy-L-rhamnonate + NAD+ <=> 2,4-Diketo-3-deoxy-L-fuconate + NADH + H+ (R11339, EC 1.1.1.401). Catalysed by 2-dehydro-3-deoxy-L-rhamnonate dehydrogenase (NAD+): PputW619_2844.
N-Succinyl-LL-2,6-diaminoheptanedioate <=> LL-2,6-Diaminoheptanedioate. N-Succinyl-LL-2,6-diaminoheptanedioate + H2O <=> Succinate + LL-2,6-Diaminoheptanedioate (R02734, EC 3.5.1.18). Catalysed by succinyl-diaminopimelate desuccinylase: PputW619_4094.
LL-2,6-Diaminoheptanedioate <=> meso-2,6-Diaminoheptanedioate (R02735, EC 5.1.1.7). Catalysed by diaminopimelate epimerase: PputW619_0244.
meso-2,6-Diaminoheptanedioate <=> L-Lysine. meso-2,6-Diaminoheptanedioate <=> L-Lysine + CO2 (R00451, EC 4.1.1.20). Catalysed by diaminopimelate decarboxylase: PputW619_0245.
4-Hydroxy-3-methoxy-benzaldehyde <=> Vanillate. 4-Hydroxy-3-methoxy-benzaldehyde + NAD+ + H2O <=> Vanillate + NADH + H+ (R05699, EC 1.2.1.67). Catalysed by vanillin dehydrogenase: PputW619_2048.
Vanillate <=> 3,4-Dihydroxybenzoate. Vanillate + Oxygen + NADH + H+ <=> 3,4-Dihydroxybenzoate + NAD+ + H2O + Formaldehyde (R05274, EC 1.14.13.82). Catalysed by vanillate monooxygenase: PputW619_2045; vanillate monooxygenase ferredoxin subunit: PputW619_2044, PputW619_3118.
D-Fructose <=> D-Fructose 1-phosphate. Protein N(pi)-phospho-L-histidine + D-Fructose <=> Protein histidine + D-Fructose 1-phosphate (R03232, EC 2.7.1.202). Catalysed by fructose PTS system EIIBC or EIIC component: PputW619_4398.
2-Carboxy-2,5-dihydro-5-oxofuran-2-acetate <=> 3-Carboxy-cis,cis-muconate (R03307, EC 5.5.1.2). Catalysed by 3-carboxy-cis,cis-muconate cycloisomerase: PputW619_1019.
2-Carboxy-2,5-dihydro-5-oxofuran-2-acetate <=> 2-Oxo-2,3-dihydrofuran-5-acetate. 2-Carboxy-2,5-dihydro-5-oxofuran-2-acetate <=> 2-Oxo-2,3-dihydrofuran-5-acetate + CO2 (R03470, EC 4.1.1.44). Catalysed by 4-carboxymuconolactone decarboxylase: PputW619_1021, PputW619_2255, PputW619_2296, PputW619_3089, PputW619_4526.
3-Hydroxy-3-(4-methylpent-3-en-1-yl)glutaryl-CoA <=> 7-Methyl-3-oxo-6-octenoyl-CoA. 3-Hydroxy-3-(4-methylpent-3-en-1-yl)glutaryl-CoA <=> 7-Methyl-3-oxo-6-octenoyl-CoA + Acetate (R08090, EC 4.1.3.4). Catalysed by hydroxymethylglutaryl-CoA lyase: PputW619_1943, PputW619_2559.
7-Methyl-3-oxo-6-octenoyl-CoA <=> 5-Methylhex-4-enoyl-CoA + Acetyl-CoA. 7-Methyl-3-oxo-6-octenoyl-CoA + CoA <=> 5-Methylhex-4-enoyl-CoA + Acetyl-CoA (R08091, EC 2.3.1.16). Catalysed by acetyl-CoA acyltransferase: PputW619_1653, PputW619_3344.
(2E)-5-Methylhexa-2,4-dienoyl-CoA <=> 3-Hydroxy-5-methylhex-4-enoyl-CoA. (2E)-5-Methylhexa-2,4-dienoyl-CoA + H2O <=> 3-Hydroxy-5-methylhex-4-enoyl-CoA (R08093, EC 4.2.1.17). Catalysed by enoyl-CoA hydratase: PputW619_2625, PputW619_3454; 3-hydroxyacyl-CoA dehydrogenase / enoyl-CoA hydratase / 3-hydroxybutyryl-CoA epimerase / enoyl-CoA isomerase: PputW619_1652.
3-Hydroxy-5-methylhex-4-enoyl-CoA <=> 5-Methyl-3-oxo-4-hexenoyl-CoA. 3-Hydroxy-5-methylhex-4-enoyl-CoA + NAD+ <=> 5-Methyl-3-oxo-4-hexenoyl-CoA + NADH + H+ (R08094, EC 1.1.1.35). Catalysed by 3-hydroxyacyl-CoA dehydrogenase / enoyl-CoA hydratase / 3-hydroxybutyryl-CoA epimerase / enoyl-CoA isomerase: PputW619_1652.
5-Methyl-3-oxo-4-hexenoyl-CoA <=> 3-Methylcrotonyl-CoA. 5-Methyl-3-oxo-4-hexenoyl-CoA + CoA <=> 3-Methylcrotonyl-CoA + Acetyl-CoA (R08095, EC 2.3.1.16). Catalysed by acetyl-CoA acyltransferase: PputW619_1653, PputW619_3344.
2-Aminoethylphosphonate <=> Phosphonoacetaldehyde. 2-Aminoethylphosphonate + Pyruvate <=> Phosphonoacetaldehyde + L-Alanine (R04152, EC 2.6.1.37). Catalysed by 2-aminoethylphosphonate-pyruvate transaminase: PputW619_3461.
O-Phospho-L-serine <=> 3-Phosphonooxypyruvate. O-Phospho-L-serine + 2-Oxoglutarate <=> 3-Phosphonooxypyruvate + L-Glutamate (R04173, EC 2.6.1.52). Catalysed by phosphoserine aminotransferase: PputW619_1375.
2,3,4,5-Tetrahydrodipicolinate <=> (2S,4S)-4-Hydroxy-2,3,4,5-tetrahydrodipicolinate. 2,3,4,5-Tetrahydrodipicolinate + NAD+ + H2O <=> (2S,4S)-4-Hydroxy-2,3,4,5-tetrahydrodipicolinate + NADH + H+ (R04198, EC 1.17.1.8). Catalysed by 4-hydroxy-tetrahydrodipicolinate reductase: PputW619_0707.
2,3,4,5-Tetrahydrodipicolinate <=> (2S,4S)-4-Hydroxy-2,3,4,5-tetrahydrodipicolinate. 2,3,4,5-Tetrahydrodipicolinate + NADP+ + H2O <=> (2S,4S)-4-Hydroxy-2,3,4,5-tetrahydrodipicolinate + NADPH + H+ (R04199, EC 1.17.1.8). Catalysed by 4-hydroxy-tetrahydrodipicolinate reductase: PputW619_0707.
3-Chloro-cis,cis-muconate <=> Protoanemonin. 3-Chloro-cis,cis-muconate <=> Protoanemonin + Hydrochloric acid + CO2 (R05390, EC 5.5.1.1). Catalysed by muconate cycloisomerase: PputW619_2705.
2-Pyrone-4,6-dicarboxylate <=> (1E)-4-Oxobut-1-ene-1,2,4-tricarboxylate. 2-Pyrone-4,6-dicarboxylate + H2O <=> (1E)-4-Oxobut-1-ene-1,2,4-tricarboxylate (R04277, EC 3.1.1.57). Catalysed by 2-pyrone-4,6-dicarboxylate lactonase: PputW619_1458.
2,3,4,5-Tetrahydrodipicolinate <=> N-Succinyl-2-L-amino-6-oxoheptanedioate. Succinyl-CoA + 2,3,4,5-Tetrahydrodipicolinate + H2O <=> CoA + N-Succinyl-2-L-amino-6-oxoheptanedioate (R04365, EC 2.3.1.117). Catalysed by 2,3,4,5-tetrahydropyridine-2,6-dicarboxylate N-succinyltransferase: PputW619_4089.
N-Succinyl-LL-2,6-diaminoheptanedioate <=> N-Succinyl-2-L-amino-6-oxoheptanedioate. N-Succinyl-LL-2,6-diaminoheptanedioate + 2-Oxoglutarate <=> N-Succinyl-2-L-amino-6-oxoheptanedioate + L-Glutamate (R04475, EC 2.6.1.17). Catalysed by acetylornithine/N-succinyldiaminopimelate aminotransferase: PputW619_4830; N-succinyldiaminopimelate aminotransferase: PputW619_4085.
(1E,3E)-4-Hydroxybuta-1,3-diene-1,2,4-tricarboxylate <=> (1E)-4-Oxobut-1-ene-1,2,4-tricarboxylate. (1E)-4-Oxobut-1-ene-1,2,4-tricarboxylate <=> (1E,3E)-4-Hydroxybuta-1,3-diene-1,2,4-tricarboxylate (R07839, EC 5.3.2.8). Catalysed by 4-oxalomesaconate tautomerase: PputW619_2026.
4-Methylmuconolactone <=> 3-Methyl-cis,cis-hexadienedioate (R05300, EC 5.5.1.1). Catalysed by muconate cycloisomerase: PputW619_2705.
trans-3-Chloro-2-propene-1-ol <=> trans-3-Chloroallyl aldehyde. trans-3-Chloro-2-propene-1-ol + NAD+ <=> trans-3-Chloroallyl aldehyde + NADH + H+ (R05233, EC 1.1.1.1). Catalysed by S-(hydroxymethyl)glutathione dehydrogenase / alcohol dehydrogenase: PputW619_4059; alcohol dehydrogenase, propanol-preferring: PputW619_2066.
cis-3-Chloro-2-propene-1-ol <=> cis-3-Chloroallyl aldehyde. cis-3-Chloro-2-propene-1-ol + NAD+ <=> cis-3-Chloroallyl aldehyde + NADH + H+ (R05234, EC 1.1.1.1). Catalysed by S-(hydroxymethyl)glutathione dehydrogenase / alcohol dehydrogenase: PputW619_4059; alcohol dehydrogenase, propanol-preferring: PputW619_2066.
2-Aminophenol <=> 2-Aminomuconate semialdehyde. 2-Aminophenol + Oxygen <=> 2-Aminomuconate semialdehyde (R05405, EC 1.13.11.74). Catalysed by 2-aminophenol/2-amino-5-chlorophenol 1,6-dioxygenase subunit alpha: PputW619_2013; 2-aminophenol/2-amino-5-chlorophenol 1,6-dioxygenase subunit beta: PputW619_2014.
Phenylacetaldehyde <=> Phenylacetic acid. Phenylacetaldehyde + NAD+ + H2O <=> Phenylacetic acid + NADH + H+ (R02536, EC 1.2.1.39). Catalysed by phenylacetaldehyde dehydrogenase: PputW619_2946.
Benzoylacetyl-CoA <=> Benzoyl-CoA. Benzoylacetyl-CoA + CoA <=> Benzoyl-CoA + Acetyl-CoA (R05506, EC 2.3.1.16). Catalysed by acetyl-CoA acyltransferase: PputW619_1653, PputW619_3344.
3-(3-Hydroxyphenyl)propanoic acid <=> 3-(2,3-Dihydroxyphenyl)propanoate. 3-(3-Hydroxyphenyl)propanoic acid + Oxygen + NADH + H+ <=> 3-(2,3-Dihydroxyphenyl)propanoate + H2O + NAD+ (R06786, EC 1.14.13.127). Catalysed by 3-(3-hydroxy-phenyl)propionate hydroxylase: PputW619_1979.
4-Chlorocatechol <=> 3-Chloro-cis,cis-muconate. 4-Chlorocatechol + Oxygen <=> 3-Chloro-cis,cis-muconate (R04258, EC 1.13.11.1). Catalysed by catechol 1,2-dioxygenase: PputW619_2703.
Ferulate <=> Feruloyl-CoA. Ferulate + CoA + ATP <=> Feruloyl-CoA + Products of ATP breakdown (R05744, EC 6.2.1.34). Catalysed by trans-feruloyl-CoA synthase: PputW619_2049.
4-Hydroxyphenacyl alcohol <=> 4-Hydroxybenzoate. 4-Hydroxyphenacyl alcohol + Oxygen <=> 4-Hydroxybenzoate + Formate (R01305, EC 1.13.11.41). Catalysed by 2,4'-dihydroxyacetophenone dioxygenase: PputW619_1695.
1-Hydroxymethylnaphthalene <=> 1-Naphthaldehyde. 1-Hydroxymethylnaphthalene + NAD+ <=> 1-Naphthaldehyde + NADH + H+ (R06917, EC 1.1.1.1). Catalysed by S-(hydroxymethyl)glutathione dehydrogenase / alcohol dehydrogenase: PputW619_4059; alcohol dehydrogenase, propanol-preferring: PputW619_2066.
(2-Naphthyl)methanol <=> 2-Naphthaldehyde. (2-Naphthyl)methanol + NAD+ <=> 2-Naphthaldehyde + NADH + H+ (R06927, EC 1.1.1.1). Catalysed by S-(hydroxymethyl)glutathione dehydrogenase / alcohol dehydrogenase: PputW619_4059; alcohol dehydrogenase, propanol-preferring: PputW619_2066.
2-Phenylacetamide <=> Phenylacetic acid. 2-Phenylacetamide + H2O <=> Phenylacetic acid + Ammonia (R02540, EC 3.5.1.4). Catalysed by amidase: PputW619_2551, PputW619_3079.
Benzamide <=> Benzoate. Benzamide + H2O <=> Benzoate + Ammonia (R05590, EC 3.5.1.4). Catalysed by amidase: PputW619_2551, PputW619_3079.
Trinitrotoluene <=> 4-Hydroxylamino-2,6-dinitrotoluene. Trinitrotoluene + 2 NADPH + 2 H+ <=> 4-Hydroxylamino-2,6-dinitrotoluene + 2 NADP+ + H2O (R08014, EC 1.-.-.-). Catalysed by nitroreductase / dihydropteridine reductase: PputW619_3066; N-ethylmaleimide reductase: PputW619_2697.
Trinitrotoluene <=> 4-Hydroxylamino-2,6-dinitrotoluene. Trinitrotoluene + 2 NADH + 2 H+ <=> 4-Hydroxylamino-2,6-dinitrotoluene + 2 NAD+ + H2O (R08017, EC 1.-.-.-). Catalysed by nitroreductase / dihydropteridine reductase: PputW619_3066; N-ethylmaleimide reductase: PputW619_2697.
Trinitrotoluene <=> 2-Hydroxylamino-4,6-dinitrotoluene. Trinitrotoluene + 2 NADH + 2 H+ <=> 2-Hydroxylamino-4,6-dinitrotoluene + 2 NAD+ + H2O (R08042, EC 1.-.-.-). Catalysed by nitroreductase / dihydropteridine reductase: PputW619_3066; N-ethylmaleimide reductase: PputW619_2697.
2-Fluorobenzoate <=> 2-Fluorocyclohexadiene-cis,cis-1,2-diol-1-carboxylate. 2-Fluorobenzoate + NADH + H+ + Oxygen <=> 2-Fluorocyclohexadiene-cis,cis-1,2-diol-1-carboxylate + NAD+ (R08100, EC 1.14.12.10). Catalysed by benzoate/toluate 1,2-dioxygenase subunit alpha: PputW619_2710; benzoate/toluate 1,2-dioxygenase subunit beta: PputW619_2709; benzoate/toluate 1,2-dioxygenase reductase component: PputW619_2708.
2-Fluorobenzoate <=> 6-Fluorocyclohexadiene-cis,cis-1,2-diol-1-carboxylate. 2-Fluorobenzoate + NADH + H+ + Oxygen <=> 6-Fluorocyclohexadiene-cis,cis-1,2-diol-1-carboxylate + NAD+ (R08101, EC 1.14.12.10). Catalysed by benzoate/toluate 1,2-dioxygenase subunit alpha: PputW619_2710; benzoate/toluate 1,2-dioxygenase subunit beta: PputW619_2709; benzoate/toluate 1,2-dioxygenase reductase component: PputW619_2708.
3-Fluorocatechol <=> 2-Fluoro-cis,cis-muconate. 3-Fluorocatechol + Oxygen <=> 2-Fluoro-cis,cis-muconate (R08114, EC 1.13.11.1). Catalysed by catechol 1,2-dioxygenase: PputW619_2703.
4-Fluorocatechol <=> 3-Fluoro-cis,cis-muconate. 4-Fluorocatechol + Oxygen <=> 3-Fluoro-cis,cis-muconate (R08115, EC 1.13.11.1). Catalysed by catechol 1,2-dioxygenase: PputW619_2703.
3-Fluoro-cis,cis-muconate <=> 4-Fluoromuconolactone (R08116, EC 5.5.1.1). Catalysed by muconate cycloisomerase: PputW619_2705.
3-Fluorobenzoate <=> 3-Fluorocyclohexadiene-cis,cis-1,2-diol-1-carboxylate. 3-Fluorobenzoate + NADH + Oxygen + H+ <=> 3-Fluorocyclohexadiene-cis,cis-1,2-diol-1-carboxylate + NAD+ (R08108, EC 1.14.12.10). Catalysed by benzoate/toluate 1,2-dioxygenase subunit alpha: PputW619_2710; benzoate/toluate 1,2-dioxygenase subunit beta: PputW619_2709; benzoate/toluate 1,2-dioxygenase reductase component: PputW619_2708.
3-Fluorocyclohexadiene-cis,cis-1,2-diol-1-carboxylate <=> 3-Fluorocatechol. 3-Fluorocyclohexadiene-cis,cis-1,2-diol-1-carboxylate + NAD+ <=> 3-Fluorocatechol + NADH + CO2 + H+ (R08111, EC 1.3.1.25). Catalysed by dihydroxycyclohexadiene carboxylate dehydrogenase: PputW619_2707.
3-Fluorobenzoate <=> 5-Fluorocyclohexadiene-cis,cis-1,2-diol-1-carboxylate. 3-Fluorobenzoate + NADH + H+ + Oxygen <=> 5-Fluorocyclohexadiene-cis,cis-1,2-diol-1-carboxylate + NAD+ (R08109, EC 1.14.12.10). Catalysed by benzoate/toluate 1,2-dioxygenase subunit alpha: PputW619_2710; benzoate/toluate 1,2-dioxygenase subunit beta: PputW619_2709; benzoate/toluate 1,2-dioxygenase reductase component: PputW619_2708.
5-Fluorocyclohexadiene-cis,cis-1,2-diol-1-carboxylate <=> 4-Fluorocatechol. 5-Fluorocyclohexadiene-cis,cis-1,2-diol-1-carboxylate + NAD+ <=> 4-Fluorocatechol + NADH + CO2 + H+ (R08112, EC 1.3.1.25). Catalysed by dihydroxycyclohexadiene carboxylate dehydrogenase: PputW619_2707.
4-Fluorobenzoate <=> 4-Fluorocyclohexadiene-cis,cis-1,2-diol-1-carboxylate. 4-Fluorobenzoate + NADH + H+ + Oxygen <=> 4-Fluorocyclohexadiene-cis,cis-1,2-diol-1-carboxylate + NAD+ (R08110, EC 1.14.12.10). Catalysed by benzoate/toluate 1,2-dioxygenase subunit alpha: PputW619_2710; benzoate/toluate 1,2-dioxygenase subunit beta: PputW619_2709; benzoate/toluate 1,2-dioxygenase reductase component: PputW619_2708.
4-Fluorocyclohexadiene-cis,cis-1,2-diol-1-carboxylate <=> 4-Fluorocatechol. 4-Fluorocyclohexadiene-cis,cis-1,2-diol-1-carboxylate + NAD+ <=> 4-Fluorocatechol + NADH + CO2 + H+ (R08113, EC 1.3.1.25). Catalysed by dihydroxycyclohexadiene carboxylate dehydrogenase: PputW619_2707.
Tetrachlorocatechol <=> Tetrachloro-cis,cis-muconate. Tetrachlorocatechol + Oxygen <=> Tetrachloro-cis,cis-muconate (R09134, EC 1.13.11.1). Catalysed by catechol 1,2-dioxygenase: PputW619_2703.
Gallate <=> (1E)-4-Oxobut-1-ene-1,2,4-tricarboxylate. Gallate + Oxygen <=> (1E)-4-Oxobut-1-ene-1,2,4-tricarboxylate (R09565, EC 1.13.11.57). Catalysed by gallate dioxygenase: PputW619_2030.
Methanesulfonic acid <=> Sulfite. Methanesulfonic acid + Reduced FMN + Oxygen <=> FMN + Sulfite + H2O + Formaldehyde (R10206, EC 1.14.14.34, 1.14.14.5). Catalysed by FMN reductase: PputW619_4976; alkanesulfonate monooxygenase: PputW619_4974.
Oxamate <=> Ammonia + Oxalate. Oxamate + H2O <=> Oxalate + Ammonia (R11617, EC 3.5.1.126). Catalysed by oxamate amidohydrolase: PputW619_2160.
3,24-Dioxocholest-4-en-26-oyl-CoA <=> 3-Oxochol-4-en-24-oyl-CoA. 3,24-Dioxocholest-4-en-26-oyl-CoA + CoA <=> 3-Oxochol-4-en-24-oyl-CoA + Propanoyl-CoA (R13467, EC 2.3.1.16). Catalysed by acetyl-CoA acyltransferase: PputW619_1653, PputW619_3344.
3,22-Dioxochol-4-en-24-oyl-CoA <=> 3-Oxopregnene-20-carboxyl-CoA. 3,22-Dioxochol-4-en-24-oyl-CoA + CoA <=> 3-Oxopregnene-20-carboxyl-CoA + Acetyl-CoA (R13471, EC 2.3.1.16). Catalysed by acetyl-CoA acyltransferase: PputW619_1653, PputW619_3344.
3-[(3aS,4S,5R,7aS)-5-Hydroxy-7a-methyl-1-oxooctahydro-1H-inden-4-yl]-3-oxopropanoyl-CoA <=> (3aS,4S,5R,7aS)-5-Hydroxy-7a-methyl-1-oxooctahydro-1H-indene-4-carboxyl-CoA + Acetyl-CoA. 3-[(3aS,4S,5R,7aS)-5-Hydroxy-7a-methyl-1-oxooctahydro-1H-inden-4-yl]-3-oxopropanoyl-CoA + CoA <=> (3aS,4S,5R,7aS)-5-Hydroxy-7a-methyl-1-oxooctahydro-1H-indene-4-carboxyl-CoA + Acetyl-CoA (R13479, EC 2.3.1.16). Catalysed by acetyl-CoA acyltransferase: PputW619_1653, PputW619_3344.
9-Carboxy-6-methyl-3,7-dioxononanoyl-CoA <=> 7-Carboxy-4-methyl-5-oxoheptanoyl-CoA. 9-Carboxy-6-methyl-3,7-dioxononanoyl-CoA + CoA <=> 7-Carboxy-4-methyl-5-oxoheptanoyl-CoA + Acetyl-CoA (R13483, EC 2.3.1.16). Catalysed by acetyl-CoA acyltransferase: PputW619_1653, PputW619_3344.
4-Nitrobenzoate <=> 4-Hydroxylaminobenzoate. 4-Nitrobenzoate + 2 NADPH + 2 H+ <=> 4-Hydroxylaminobenzoate + 2 NADP+ + H2O (R13557, EC 1.7.1.-). Catalysed by 4-nitrobenzoate reductase: PputW619_3352.

## Other genes on the map
PputW619_3346: L-carnitine dehydratase/bile acid-inducible protein F [K01796; EC 5.1.99.4]
PputW619_4331: ferredoxin, 2Fe-2S type, ISC system [K04755]
PputW619_2047: Enoyl-CoA hydratase/isomerase [K18383; EC 4.1.2.61]

This pathway is Microbial metabolism in diverse environments - Pseudomonas putida W619.
KEGG pathway ppw01120

## Modules complete in this genome
Pentose phosphate pathway (Pentose phosphate cycle) (M00004)
Pentose phosphate pathway, oxidative phase, glucose-6P => ribulose-5P (M00006)
Pentose phosphate pathway, non-oxidative phase, fructose-6P => ribose-5P (M00007)
Entner-Doudoroff pathway, glucose-6P => glyceraldehyde-3P + pyruvate (M00008)
Assimilatory sulfate reduction, sulfate => H2S (M00176)
Trans-cinnamate degradation, trans-cinnamate => acetyl-CoA (M00545)
Benzoate degradation, benzoate => catechol / methylbenzoate => methylcatechol (M00551)
Nicotinate degradation, nicotinate => fumarate (M00622)
Catechol ortho-cleavage, catechol => 3-oxoadipate (M00568)
Lysine degradation, bacteria, L-lysine => glutarate => succinate/acetyl-CoA (M00957)
Methylcitrate cycle (M00982)
